One subsystem of Generated from BioCyc Pathway/Genome Database (SystemsBioinformatics/pub-data), a genome-scale metabolic model of an organism or community that the file does not name: 3 reactions and 3 genes.
The model file names no subsystems; reactions are grouped by the subsystem or pathway that their identifiers have in BiGG, VMH, KEGG or MetaCyc, so a group may be only a fragment of its pathway.

reaction | equation | compartment | EC | gene rule | PMID
RXN-16649 | a nascent peptidoglycan with (L-alanyl-gamma-D-glutamyl-meso-2,6-diaminopimeloyl-D-alanyl-D-alanine) pentapeptide + H2O → a nascent peptidoglycan with (L-alanyl-gamma-D-glutamyl-meso-2,6-diaminopimeloyl-D-alanine) tetrapeptide + D-alanine | CCO-CYTOSOL | 3.4.16.4 | BP0102 | -
RXN-16664 | a nascent peptidoglycan with (L-alanyl-gamma-D-glutamyl-meso-2,6-diaminopimeloyl-D-alanine) tetrapeptide + H2O → a nascent peptidoglycan with (L-alanyl-gamma-D-glutamyl-meso-2,6-diaminopimelate) tripeptide + D-alanine | CCO-CYTOSOL | 3.4.17.13 | (BP1166) or (BP1701) | -
peptidoglycan transpeptidase (Gram-negative bacteria) | a peptidoglycan with (L-alanyl-gamma-D-glutamyl-meso-2,6-diaminopimeloyl-D-alanine) tetrapeptide + a nascent peptidoglycan with (L-alanyl-gamma-D-glutamyl-meso-2,6-diaminopimeloyl-D-alanyl-D-alanine) pentapeptide → a nascent peptidoglycan with D,D cross-links (meso-diaminopimelate containing) + D-alanine | CCO-CYTOSOL | 3.4.16.4 | BP0102 | -

Subsystem: peptidoglycan maturation (meso-diaminopimelate containing)